bin_207 (David-Lee86/min-com-choc): ethanol degradation II
Organism: an organism or community that the file does not name
3 reactions and 8 genes.

reaction | equation | compartment | EC | gene rule | PMID
ALCOHOL-DEHYDROG-RXN: Ethanol:NAD+ oxidoreductase | ethanol + NAD+ ⇌ acetaldehyde + NADH + H+ | cytosol | - | (bin_207_contig13_89644_90675_+) or (bin_207_contig6_491958_493073_+) | -
RXN66-3: Acetaldehyde:NAD+ oxidoreductase | acetaldehyde + H2O + NAD+ → acetate + NADH + 2 H+ | cytosol | - | (bin_207_contig6_592545_593126_+) or (bin_207_contig12_121596_122138_+) or (bin_207_contig6_593047_593556_+) or (bin_207_contig6_592064_592540_+) or (bin_207_contig12_122122_122718_+) | -
ACETATE--COA-LIGASE-RXN: Acetate:CoA ligase (AMP-forming) | CoA + acetate + ATP ⇌ acetyl-CoA + diphosphate + AMP | cytosol | - | bin_207_contig9_72991_74898_+ | -